# Ribosome - Mycobacterium sp. MOTT36Y
KEGG pathway mmm03010
Organism: Mycobacterium sp. MOTT36Y (Prokaryotes > Bacteria > Actinomycetota > Mycobacterium)
Derived from the reference map by orthology, which does not show that the pathway is active here.
Class: Genetic Information Processing > Translation

Genes
  rplA (W7S_22240): large subunit ribosomal protein L1 [K02863]
  rplJ (W7S_22175): large subunit ribosomal protein L10 [K02864]
  rplK (W7S_22245): large subunit ribosomal protein L11 [K02867]
  rplM (W7S_21350): large subunit ribosomal protein L13 [K02871]
  rplN (W7S_21720): large subunit ribosomal protein L14 [K02874]
  rplO (W7S_21675): large subunit ribosomal protein L15 [K02876]
  rplP (W7S_21950): large subunit ribosomal protein L16 [K02878]
  rplQ (W7S_21405): large subunit ribosomal protein L17 [K02879]
  rplR (W7S_21690): large subunit ribosomal protein L18 [K02881]
  rplS (W7S_17985): large subunit ribosomal protein L19 [K02884]
  rplT (W7S_14720): large subunit ribosomal protein L20 [K02887]
  rplU (W7S_07605): large subunit ribosomal protein L21 [K02888]
  rplV (W7S_21960): large subunit ribosomal protein L22 [K02890]
  rplW (W7S_21975): large subunit ribosomal protein L23 [K02892]
  rplX (W7S_21715): large subunit ribosomal protein L24 [K02895]
  W7S_05160: large subunit ribosomal protein L25 [K02897]
  rpmA (W7S_07610): large subunit ribosomal protein L27 [K02899]
  rpmB (W7S_18200): large subunit ribosomal protein L28 [K02902]
  W7S_23985: large subunit ribosomal protein L28 [K02902]
  W7S_21945: large subunit ribosomal protein L29 [K02904]
  rplC (W7S_21985): large subunit ribosomal protein L3 [K02906]
  rpmD (W7S_21680): large subunit ribosomal protein L30 [K02907]
  rpmE (W7S_06575): large subunit ribosomal protein L31 [K02909]
  rpmE2 (W7S_23975): large subunit ribosomal protein L31 [K02909]
  rpmF (W7S_04760): large subunit ribosomal protein L32 [K02911]
  rpmG (W7S_22275): large subunit ribosomal protein L33 [K02913]
  rpmG (W7S_23990): large subunit ribosomal protein L33 [K02913]
  rpmH (W7S_25830): large subunit ribosomal protein L34 [K02914]
  rpmI (W7S_14725): large subunit ribosomal protein L35 [K02916]
  rpmJ (W7S_21430): large subunit ribosomal protein L36 [K02919]
  rplD (W7S_21980): large subunit ribosomal protein L4 [K02926]
  rplE (W7S_21710): large subunit ribosomal protein L5 [K02931]
  rplF (W7S_21695): large subunit ribosomal protein L6 [K02933]
  rplL (W7S_22170): large subunit ribosomal protein L7/L12 [K02935]
  rplI (W7S_00360): large subunit ribosomal protein L9 [K02939]
  rpsA (W7S_14855): small subunit ribosomal protein S1 [K02945]
  rpsJ (W7S_21990): small subunit ribosomal protein S10 [K02946]
  W7S_21420: small subunit ribosomal protein S11 [K02948]
  rpsL (W7S_22095): small subunit ribosomal protein S12 [K02950]
  rpsM (W7S_21425): small subunit ribosomal protein S13 [K02952]
  rpsN (W7S_21705): small subunit ribosomal protein S14 [K02954]
  rpsN (W7S_23995): small subunit ribosomal protein S14 [K02954]
  rpsO (W7S_17520): small subunit ribosomal protein S15 [K02956]
  rpsP (W7S_18010): small subunit ribosomal protein S16 [K02959]
  rpsQ (W7S_21940): small subunit ribosomal protein S17 [K02961]
  rpsR (W7S_00355): small subunit ribosomal protein S18 [K02963]
  W7S_24000: small subunit ribosomal protein S18 [K02963]
  rpsS (W7S_21965): small subunit ribosomal protein S19 [K02965]
  rpsB (W7S_17885): small subunit ribosomal protein S2 [K02967]
  rpsC (W7S_21955): small subunit ribosomal protein S3 [K02982]
  rpsD (W7S_21415): small subunit ribosomal protein S4 [K02986]
  rpsE (W7S_21685): small subunit ribosomal protein S5 [K02988]
  rpsF (W7S_00345): small subunit ribosomal protein S6 [K02990]
  W7S_22090: small subunit ribosomal protein S7 [K02992]
  rpsH (W7S_21700): small subunit ribosomal protein S8 [K02994]
  rpsI (W7S_21345): small subunit ribosomal protein S9 [K02996]
